Glyoxylate and dicarboxylate metabolism in Streptococcus anginosus
Subsystem of 1328.20 (emmamglass/ProbioticsAndWomensHealth), a genome-scale metabolic model of Streptococcus anginosus. It holds 4 reactions and 7 genes.
The model file names no subsystems; reactions are grouped by the subsystem or pathway that their identifiers have in BiGG, VMH, KEGG or MetaCyc, so a group may be only a fragment of its pathway.
The model names genes by KEGG entries, such as rsa:RSal33209_0845. These are probably homologs, not this organism's own genes.

reaction | equation | compartment | EC | gene rule | PMID
rxn31381_c: CAT | 2 H2O2 → O2 + 2 H2O | cytosol | 1.11.1.21, 1.11.1.6 | rsa:RSal33209_0845 | -
rxn35247_c: Phosphoglycolate Phosphatase, Glyoxysomal | 2-Phosphoglycolate + H2O → Glycolate + Phosphate | cytosol | 3.1.3.18 | stc:str0217 or sang:SAIN_1814 or seps:DP17_1310 or tdf:H9L22_16180 | -
rxn32194_c: Formyltetrahydrofolate Hydrolase | H2O + 10-Formyltetrahydrofolate ⇌ Formate + H+ + Tetrahydrofolate | cytosol | 3.5.1.10 | hdl:HALDL1_14705 | -
rxn19763_c: Aminomethyltransferase | NAD + Glycine + Tetrahydrofolate ⇌ NADH + CO2 + NH3 + 5-10-Methylenetetrahydrofolate | cytosol | 1.4.4.2, 1.8.1.4, 2.1.2.10 | sans:DK43_05535 | -

Genes: rsa:RSal33209_0845, stc:str0217, sang:SAIN_1814, seps:DP17_1310, tdf:H9L22_16180, hdl:HALDL1_14705, sans:DK43_05535